One subsystem of 795 (SBRG/Pseudomonas_putida_GEMs), a genome-scale metabolic model of an organism or community that the file does not name: 31 reactions and 11 genes.
The model file names no subsystems; reactions are grouped by the subsystem or pathway that their identifiers have in BiGG, VMH, KEGG or MetaCyc, so a group may be only a fragment of its pathway.

reaction | equation | compartment | EC | gene rule | PMID
GDP mannose 6 dehydrogenase | GDP-D-mannose + H2O + 2 NAD+ -> GDP D mannuronate + 3 H+ + 2 NADH | cytosol | 1.1.1.132 | 12633_04575 | -
Prealginate biosynthesis from KT2440 | 5 GDP D mannuronate [cytosol] + H2O [cytosol] -> 5 GDP [cytosol] + 5 H+ [compartment p] + Prealginate KT2440 beta 1 4 linked copolymers of beta D mannuronic acid 5 units [compartment p] | several | - | PP_1286 and PP_1287 and PP_1285 and PP_1282 | -
O Acetylation of Alginate 2 units acetyl coa dependent | Acetyl-CoA [cytosol] + Prealginate KT2440 beta 1 4 linked copolymers of beta D mannuronic acid 5 units [compartment p] -> CoA [cytosol] + Polymer 5 units of D mannuronate 1units acetylated [compartment p] | several | - | PP_1278 and PP_1280 and PP_1279 | -
Alginate C5 mannuronate epimerase | Polymer 5 units of D mannuronate 1units acetylated <-> Alginate 1 units of acetylated D mannuronate and 4 units ofL guluronate | compartment p | - | PP_1283 | -
Alginate secretion AlgE dependent | Alginate 1 units of acetylated D mannuronate and 4 units ofL guluronate [compartment p] -> Alginate 1 units of acetylated D mannuronate and 4 units ofL guluronate [extracellular space] | several | - | PP_1284 | -
O Acetylation of Alginate 2 units acetyl coa dependent | 2 Acetyl-CoA [cytosol] + Prealginate KT2440 beta 1 4 linked copolymers of beta D mannuronic acid 5 units [compartment p] -> 2 CoA [cytosol] + Polymer 5 units of D mannuronate 2 units acetylated [compartment p] | several | - | PP_1280 and PP_1279 | -
Alginate C5 mannuronate epimerase | Polymer 5 units of D mannuronate 2 units acetylated <-> Alginate 2 units of acetylated D mannuronate and 3 units ofL guluronate | compartment p | - | PP_1283 | -
Alginate secretion AlgE dependent | Alginate 2 units of acetylated D mannuronate and 3 units ofL guluronate [compartment p] -> Alginate 2 units of acetylated D mannuronate and 3 units ofL guluronate [extracellular space] | several | - | PP_1284 | -
O Acetylation of Alginate 3 units acetyl coa dependent | 3 Acetyl-CoA [cytosol] + Prealginate KT2440 beta 1 4 linked copolymers of beta D mannuronic acid 5 units [compartment p] -> 3 CoA [cytosol] + Polymer 5 units of D mannuronate 3 units acetylated [compartment p] | several | - | PP_1278 and PP_1280 and PP_1279 | -
Alginate C5 mannuronate epimerase | Polymer 5 units of D mannuronate 3 units acetylated <-> Alginate 3 units of acetylated D mannuronate and 2 units ofL guluronate | compartment p | - | PP_1283 | -
Alginate secretion AlgE dependent | Alginate 3 units of acetylated D mannuronate and 2 units ofL guluronate [compartment p] -> Alginate 3 units of acetylated D mannuronate and 2 units ofL guluronate [extracellular space] | several | - | PP_1284 | -
O Acetylation of Alginate 4 units acetyl coa dependent | 4 Acetyl-CoA [cytosol] + Prealginate KT2440 beta 1 4 linked copolymers of beta D mannuronic acid 5 units [compartment p] -> 4 CoA [cytosol] + Polymer 5 units of D mannuronate 4 units acetylated [compartment p] | several | - | PP_1278 and PP_1280 and PP_1279 | -
Alginate C5 mannuronate epimerase | Polymer 5 units of D mannuronate 4 units acetylated <-> Alginate 4 units of acetylated D mannuronate and one unit ofL guluronate | compartment p | - | PP_1283 | -
Alginate secretion AlgE dependent | Alginate 4 units of acetylated D mannuronate and one unit ofL guluronate [compartment p] -> Alginate 4 units of acetylated D mannuronate and one unit ofL guluronate [extracellular space] | several | - | PP_1284 | -
O Acetylation of Alginate 5 units acetyl coa dependent | 5 Acetyl-CoA [cytosol] + Prealginate KT2440 beta 1 4 linked copolymers of beta D mannuronic acid 5 units [compartment p] -> Alginate 5 units of D mannuronate completelly acetylated [compartment p] + 5 CoA [cytosol] | several | - | PP_1278 and PP_1280 and PP_1279 | -
Alginate secretion AlgE dependent | Alginate 5 units of D mannuronate completelly acetylated [compartment p] -> Alginate 5 units of D mannuronate completelly acetylated [extracellular space] | several | - | PP_1284 | -
Alginate C5 mannuronate epimerase | Prealginate KT2440 beta 1 4 linked copolymers of beta D mannuronic acid 5 units <-> Beta 1 4 glycosidic 4 beta D mannuronic 1L guluronic acid | compartment p | - | PP_1283 | -
Alginate secretion AlgE dependent | Beta 1 4 glycosidic 4 beta D mannuronic 1L guluronic acid [compartment p] -> Beta 1 4 glycosidic 4 beta D mannuronic 1L guluronic acid [extracellular space] | several | - | PP_1284 | -
Alginate C5 mannuronate epimerase | Prealginate KT2440 beta 1 4 linked copolymers of beta D mannuronic acid 5 units <-> Beta 1 4 glycosidic 3 beta D mannuronic 2L guluronic acid | compartment p | - | PP_1283 | -
Alginate secretion AlgE dependent | Beta 1 4 glycosidic 3 beta D mannuronic 2L guluronic acid [compartment p] -> Beta 1 4 glycosidic 3 beta D mannuronic 2L guluronic acid [extracellular space] | several | - | PP_1284 | -
Alginate C5 mannuronate epimerase | Prealginate KT2440 beta 1 4 linked copolymers of beta D mannuronic acid 5 units <-> Beta 1 4 glycosidic 2 beta D mannuronic 3L guluronic acid | compartment p | - | PP_1283 | -
Alginate secretion AlgE dependent | Beta 1 4 glycosidic 2 beta D mannuronic 3L guluronic acid [compartment p] -> Beta 1 4 glycosidic 2 beta D mannuronic 3L guluronic acid [extracellular space] | several | - | PP_1284 | -
Alginate C5 mannuronate epimerase | Prealginate KT2440 beta 1 4 linked copolymers of beta D mannuronic acid 5 units <-> Beta 1 4 glycosidic 1 beta D mannuronic 4L guluronic acid | compartment p | - | PP_1283 | -
Alginate secretion AlgE dependent | Beta 1 4 glycosidic 1 beta D mannuronic 4L guluronic acid [compartment p] -> Beta 1 4 glycosidic 1 beta D mannuronic 4L guluronic acid [extracellular space] | several | - | PP_1284 | -
Alginate C5 mannuronate epimerase | Prealginate KT2440 beta 1 4 linked copolymers of beta D mannuronic acid 5 units <-> Prealginate KT2440 beta 1 4 linked copolymers of bL guluronic acid 5 units | compartment p | - | PP_1283 | -
Alginate secretion AlgE dependent | Prealginate KT2440 beta 1 4 linked copolymers of bL guluronic acid 5 units [compartment p] -> Prealginate KT2440 beta 1 4 linked copolymers of bL guluronic acid 5 units [extracellular space] | several | - | PP_1284 | -
alginate lyase | 4 H2O + Prealginate KT2440 beta 1 4 linked copolymers of beta D mannuronic acid 5 units -> 5 D Mannuronate | compartment p | 4.2.2.3 | PP_1281 | -
Alginate secretion AlgE dependent | D Mannuronate [compartment p] -> D Mannuronate [extracellular space] | several | - | PP_1284 | -
alginate lyase | H2O + Prealginate KT2440 beta 1 4 linked copolymers of beta D mannuronic acid 5 units -> Dimmer of D mannuronate + Trimmer of D mannuronate | compartment p | 4.2.2.3 | PP_1281 | -
Alginate secretion AlgE dependent | Dimmer of D mannuronate [compartment p] -> Dimmer of D mannuronate [extracellular space] | several | - | PP_1284 | -
Alginate secretion AlgE dependent | Trimmer of D mannuronate [compartment p] -> Trimmer of D mannuronate [extracellular space] | several | - | PP_1284 | -

Genes: PP_1278, PP_1280, PP_1279, PP_1283, PP_1281, PP_1284, 12633_04575, PP_1286, PP_1287, PP_1285, PP_1282

Subsystem: Alginate biosynthesis